1496.3129.PATRIC.KEGGprot.bhi (csbl/cdifficile_diet_interactions): Selenocompound metabolism
Organism: an organism or community that the file does not name
8 reactions and 27 genes.
The model file names no subsystems; reactions are grouped by the subsystem or pathway that their identifiers have in BiGG, VMH, KEGG or MetaCyc, so a group may be only a fragment of its pathway.
Identifiers like cdf:CD630_34410 are KEGG genes, often of other species, which seem to stand in for this genome's matching genes.

1. Selenocystathionine L-homocysteine-lyase (deaminating) (rxn03379_c), EC 4.4.1.8
   Selenocystathionine + H2O <=> Selenohomocysteine + NH3 + Pyruvate  (cytosol)
   Genes: cdf:CD630_34410 or cdc:CD196_1806 or cdc:CD196_2330 or fpe:Ferpe_0257 or cdf:CD630_26960 or cdf:CD630_27330 or cdc:CD196_2817

2. 5-methyltetrahydropteroyltri-L-glutamate:L-selenohomocysteine Se-methyltransferase (rxn16206_c), EC 2.1.1.13, 2.1.1.14
   5-Methyltetrahydropteroyltri-L-glutamate + Selenohomocysteine <=> Tetrahydropteroyltri-L-glutamate + Selenomethionine  (cytosol)
   Genes: eel:EUBELI_01383 or cdf:CD630_35960

3. Selenomethionine methanethiol-lyase (deaminating) (rxn03263_c), EC 4.4.1.1, 4.4.1.11
   Selenomethionine + H2O <=> Methaneselenol + NH3 + 2-Oxobutyrate  (cytosol)
   Genes: cbi:CLJ_B0032 or cdf:CD630_35770 or tab:CIG75_15095

4. methaneselenol:NADP+ oxidoreductase (rxn16213_c), EC 1.8.1.9
   Methylselenic acid + 2 NADPH + 3 H+ <=> 2 H2O + 2 NADP + Methaneselenol  (cytosol)
   Genes: mkr:MKOR_10210 or mcht:MCHIJ_41150 or cdf:CD630_23560 or cdf:CD630_21170 or pdc:CDIF630_01876 or chy:CHY_0560

5. Hydrogen selenide:NADP+ oxidoreductase (rxn32752_c), EC 1.8.1.-, 1.8.1.9
   Selenite + 3 NADPH + 4 H+ <=> Selenide + 3 H2O + 3 NADP  (cytosol)
   Genes: mkr:MKOR_10210 or mcht:MCHIJ_41150 or cdf:CD630_23560 or cdf:CD630_21170 or pdc:CDIF630_01876 or chy:CHY_0560

6. Selenide,Water Dikinase (rxn27531_c), EC 2.7.9.3
   H2O + ATP + Selenide <=> Phosphate + AMP + H+ + Selenophosphate  (cytosol)
   Genes: cdf:CD630_24960

7. Selenocysteine synthase (rxn35492_c), EC 2.9.1.1
   Selenophosphate + L-Seryl-tRNA(Sec) <=> L-Selenocysteinyl-tRNA(Sec) + Phosphate + 2 H+  (cytosol)
   Genes: pdc:CDIF630_02742 or yfr:AW19_2793

8. ATP:selenate adenylyltransferase (rxn23129_c), EC 2.7.7.4
   Selenate + ATP <=> PPi + Adenylylselenate  (cytosol)
   Genes: age:AA314_06455 or siw:GH266_22410 or cace:CACET_c13400 or azz:DEW08_13305 or dvn:HQ394_03370 or ebi:EbC_35320